Homologous recombination - Enterococcus faecalis DENG1
KEGG pathway efn03440
Organism: Enterococcus faecalis DENG1 (Prokaryotes > Bacteria > Bacilli > Enterococcus)
Derived from the reference map by orthology, which does not show that the pathway is active here.
Class: Genetic Information Processing > Replication and repair

Genes:
  recJ (DENG_01866): Single-stranded-DNA-specific exonuclease RecJ [K07462; EC 3.1.-.-]
  ssb (DENG_00009): Single-stranded DNA-binding protein [K03111]
  recF (DENG_00004): DNA replication and repair protein recF [K03629]
  recO (DENG_02364): DNA repair protein recO [K03584]
  recR (DENG_02710): Recombination protein recR [K06187]
  recA (DENG_03064): Protein RecA [K03553]
  polA (DENG_00926): DNA polymerase [K02335; EC 2.7.7.7]
  ruvA (DENG_00067): Holliday junction ATP-dependent DNA helicase RuvA [K03550]
  ruvB (DENG_00068): Holliday junction ATP-dependent DNA helicase RuvB [K03551; EC 5.6.2.4]
  recG (DENG_02995): ATP-dependent DNA helicase RecG [K03655; EC 5.6.2.4]
  recD (DENG_02597): Helicase, putative, RecD/TraA family [K03581; EC 3.1.11.5]
  dnaE (DENG_01177): DNA polymerase III, alpha subunit [K02337; EC 2.7.7.7]
  polC (DENG_02326): DNA polymerase III polC-type 1 [K03763; EC 2.7.7.7]
  dnaN (DENG_00002): DNA polymerase III subunit beta [K02338; EC 2.7.7.7]
  dnaX (DENG_02725): DNA polymerase III, gamma and tau subunits [K02343; EC 2.7.7.7]
  holA (DENG_02405): DNA polymerase III subunit delta [K02340; EC 2.7.7.7]
  holB (DENG_02706): DNA polymerase III, delta prime subunit [K02341; EC 2.7.7.7]
  dnaQ (DENG_02679): Exonuclease [K02342; EC 2.7.7.7]
  priA (DENG_03012): Primosomal protein n' [K04066; EC 5.6.2.4]
